Path2Models BMID000000140769: Valine, leucine and isoleucine degradation
Organism: Shigella flexneri 2a str. 2457T
19 reactions and 16 genes.
The model assigns no subsystems; reactions are grouped by the KEGG pathway of their KEGG reaction, so a group may be only a fragment of its pathway. Arrows are two-way because the pipeline did not curate directions.

reaction | equation | compartment | EC | gene rule | PMID
MNXR341_i: Acetyl-CoA:acetyl-CoA C-acetyltransferase | CoA + acetoacetyl-CoA(4-) <=> 2 acetyl-CoA(4-) | intracellular | 2.3.1.16, 2.3.1.9 | S3052 | -
MNXR342_i: acetyl-CoA:propanoyl-CoA 2-C-acetyltransferase | CoA + 2-methylacetoacetyl-CoA(4-) <=> acetyl-CoA(4-) + propionyl-CoA(4-) | intracellular | 2.3.1.16, 2.3.1.9 | S2555 or S3831 | -
MNXR5605_i: 3-Hydroxyisopentyl-CoA hydro-lyase | H2O + 3-methylbut-2-enoyl-CoA <=> 3-hydroxyisovaleryl-CoA | intracellular | 4.2.1.17 | S2554 or S3830 | -
MNXR1873_i: (2S,3S)-3-Hydroxy-2-methylbutanoyl-CoA hydro-liase | H2O + 2-methylbut-2-enoyl-CoA <=> (2S,3S)-3-hydroxy-2-methylbutanoyl-CoA(4-) | intracellular | 4.2.1.17 | S2554 or S3830 | -
MNXR2909_i: (2S,3S)-3-hydroxy-2-methylbutanoyl-CoA:NAD+ oxidoreductase | H(+) + NADH(2-) + 2-methylacetoacetyl-CoA(4-) <=> (2S,3S)-3-hydroxy-2-methylbutanoyl-CoA(4-) + NAD(+) | intracellular | 1.1.1.178, 1.1.1.35 | S2554 or S3830 | -
MNXR60456_i: enzyme N6-(dihydrolipoyl)lysine:NAD+ oxidoreductase | H(+) + NADH(2-) + Enzyme N6-(lipoyl)lysine <=> dihydrolipoylprotein + NAD(+) | intracellular | 1.8.1.4 | S0115 or S0583 or S0584 or S0113 or S0114 | -
MNXR59455_i: (S)-2-methylbutanoyl-CoA:enzyme N6-(dihydrolipoyl)lysine S-(2-methylbutanoyl)transferase | dihydrolipoylprotein + 2-methylbutanoyl-CoA <=> CoA + [Dihydrolipoyllysine-residue (2-methylpropanoyl)transferase] S-(2-methylbutanoyl)dihydrolipoyllysine | intracellular | 2.3.1.168 | S0115 | -
MNXR60448_i: R07604 | H(+) + [Dihydrolipoyllysine-residue (2-methylpropanoyl)transferase] S-(2-methylbutanoyl)dihydrolipoyllysine + Thiamine diphosphate <=> 2-Methyl-1-hydroxybutyl-TPP + Enzyme N6-(lipoyl)lysine | intracellular | 1.2.4.4 | S0115 | -
MNXR60447_i: R07603 | 2 H(+) + (S)-3-methyl-2-oxovalerate + Thiamine diphosphate <=> CO(2) + 2-Methyl-1-hydroxybutyl-TPP | intracellular | 1.2.4.4 | S0115 | -
MNXR2960_i: 3-Hydroxy-2-methylpropanoate:NAD+ oxidoreductase | 3-hydroxy-2-isobutyrate + NAD(+) <=> H(+) + NADH(2-) + (S)-methylmalonate semialdehyde | intracellular | 1.1.1.31, 1.1.1.35 | S2554 or S3830 | -
MNXR30457_i: L-3-amino-isobutanoate:2-oxoglutarate aminotransferase | 2-oxoglutarate + (S)-3-aminoisobutyric acid zwitterion <=> L-glutamate + (S)-methylmalonate semialdehyde | intracellular | 2.6.1.22 | S2874 | -
MNXR32586_i: L-Valine:2-oxoglutarate aminotransferase | 3-methyl-2-oxobutanoate + L-glutamate <=> L-valine zwitterion + 2-oxoglutarate | intracellular | 2.6.1.42, 2.6.1.6 | S3914 or S2501 or S4153 or MetaCyc_ILVE_MONOMER | -
MNXR31743_i: L-Isoleucine:2-oxoglutarate aminotransferase | 2-oxoglutarate + L-isoleucine zwitterion <=> (S)-3-methyl-2-oxovalerate + L-glutamate | intracellular | 2.6.1.42, 2.6.1.67 | S3914 or MetaCyc_ILVE_MONOMER | -
MNXR5949_i: L-Isoleucine:oxygen oxidoreductase (deaminating) | H2O + L-isoleucine zwitterion + dioxygen <=> NH4(+) + hydrogen peroxide + (S)-3-methyl-2-oxovalerate | intracellular | 1.4.3.2 | S3914 | -
MNXR5732_i: L-leucine:NAD+ oxidoreductase (deaminating) | H(+) + NADH(2-) + NH4(+) + 4-methyl-2-oxopentanoate <=> L-leucine zwitterion + H2O + NAD(+) | intracellular | 1.4.1.9 | S3914 | -
MNXR31792_i: L-Leucine:2-oxoglutarate aminotransferase | 4-methyl-2-oxopentanoate + L-glutamate <=> L-leucine zwitterion + 2-oxoglutarate | intracellular | 2.6.1.42, 2.6.1.6, 2.6.1.67 | S3914 or MetaCyc_ILVE_MONOMER | -
MNXR14818_i: L-Valine:NAD+ oxidoreductase(deaminating) | H(+) + NADH(2-) + NH4(+) + 3-methyl-2-oxobutanoate <=> L-valine zwitterion + H2O + NAD(+) | intracellular | 1.4.1.23, 1.4.1.9 | S2501 or S3914 or S4153 | -
MNXR3604_i: (R)-Methylmalonyl-CoA CoA-carbonylmutase | succinyl-CoA(5-) <=> (R)-methylmalonyl-CoA(5-) | intracellular | 5.4.99.2 | S3102 | -
MNXR32870_i: (S)-3-Hydroxyisobutyryl-CoA hydro-lyase | H2O + methacrylyl-CoA <=> (S)-3-hydroxyisobutyryl-CoA | intracellular | 4.2.1.17 | S2554 or S3830 | -